Urea cycle in Streptococcus agalactiae GB00919
Subsystem of AGORA2 Streptococcus agalactiae GB00919, a genome-scale metabolic model of Streptococcus agalactiae GB00919, version 2.01. It holds 5 reactions and 6 genes.

1. L-Glutamate 5-Semialdehyde Dehydratase (Spontaneous) (G5SADs)
   L-Glutamate 5-semialdehyde → 1-Pyrroline-5-carboxylate + H2O + H+  (cytosol)
   Rhea 28237; KEGG R03314; MetaNetX MNXR99897

2. Glycine Amidinotransferase, Cytosolic (GLYAMDTRc), EC 2.1.4.1
   L-arginine + Glycine ⇌ guanidinoacetic acid + Ornithine  (cytosol)
   Genes: SAG0358_RS0104870 or fsa [WP_000873297.1] or SAG0358_RS0110560 or SAG0358_RS0104485
   MetaNetX MNXR100312

3. ornithine carbamoyltransferase (OCBT), EC 2.1.3.3
   Carbamoyl phosphate + Ornithine ⇌ L-citrulline + H+ + phosphate  (cytosol)
   Genes: 1154949.3.1452_21.peg or 1154949.3.359_21.peg
   MetaNetX MNXR51003

4. Ornithine Decarboxylase (ORNDC), EC 4.1.1.17
   H+ + Ornithine → CO2 + Putrescine  (cytosol)
   Rhea 22967; KEGG R00670; MetaNetX MNXR102209

5. Spermidine Synthase (SPMS), EC 2.5.1.16
   S-Adenosylmethioninamine + Putrescine → 5-Methylthioadenosine + H+ + Spermidine  (cytosol)
   KEGG R01920; MetaNetX MNXR95860

Genes: SAG0358_RS0104870, fsa, SAG0358_RS0110560, SAG0358_RS0104485, 1154949.3.1452_21.peg, 1154949.3.359_21.peg